1311.983 (emmamglass/Bacterial_Pathogens_GENRE_Database), a genome-scale metabolic model of Streptococcus agalactiae: subsystems with one or two reactions
The model file names no subsystems; reactions are grouped by the subsystem or pathway that their identifiers have in BiGG, VMH, KEGG or MetaCyc, so a group may be only a fragment of its pathway.
Identifiers like sag:SAG0880 are KEGG genes, often of other species, which seem to stand in for this genome's matching genes.

pyruvate fermentation to acetate and lactate I
1. Pyruvate Dehydrogenase (rxn30418_c), EC 1.2.1.-, 1.2.1.M10, 1.2.4.1
   NAD + CoA + Pyruvate ⇌ NADH + CO2 + Acetyl-CoA  (cytosol)
   Genes: sag:SAG0880 or sag:SAG0878 or sag:SAG0881 or ckn:Calkro_1927 or sag:SAG0879

Taurine and hypotaurine metabolism
1. Acetate Kinase (Ec:2.7.2.1) (rxn34299_c), EC 2.7.2.15
   Acetate + ATP ⇌ Acetylphosphate + ADP  (cytosol)
   Genes: sag:SAG0168
2. Acetyl-Coa:Phosphate Acetyltransferase (rxn34298_c), EC 2.3.1.8
   Phosphate + Acetyl-CoA ⇌ CoA + Acetylphosphate  (cytosol)
   Genes: san:pta

Chloroalkane and chloroalkene degradation
1. cis-3-Chloro-2-propene-1-ol:NAD+ oxidoreductase (rxn14089_c), EC 1.1.1.1
   cis-3-Chloro-2-propene-1-ol + NAD ⇌ cis-3-Chloroallyl aldehyde + NADH + H+  (cytosol)
   Genes: sag:SAG0053 or sag:SAG0428 or std:SPPN_10495 or sag:SAG0054

Naphthalene degradation
1. Alcohol:Nad+ Oxidoreductase (rxn31891_c), EC 1.1.1.1
   (2-Naphthyl)methanol + NAD ⇌ 2-Naphthaldehyde + NADH + H+  (cytosol)
   Genes: sag:SAG0053 or sag:SAG0428 or std:SPPN_10495 or sag:SAG0054
2. 1-Hydroxymethylnaphthalene:Nad+ Oxidoreductase (rxn04726_c), EC 1.1.1.1
   1-Naphthalenemethanol + NAD ⇌ 1-Naphthaldehyde + NADH + H+  (cytosol)
   Genes: sag:SAG0053 or sag:SAG0428 or std:SPPN_10495 or sag:SAG0054

Tyrosine metabolism
1. 3,4-Dihydroxyphenylglycolaldehyde Reductase (rxn38318_c), EC 1.1.1.1
   3,4-Dihydroxymandelaldehyde + NADH + H+ ⇌ 3,4-Dihydroxyphenylethyleneglycol + NAD  (cytosol)
   Genes: sag:SAG0053 or sag:SAG0428 or std:SPPN_10495 or sag:SAG0054

Ascorbate and aldarate metabolism
1. rxn07486 (rxn07486_c), EC 2.7.1.69
   L-Ascorbate + Protein N-pros-phosphohistidine ⇌ L-Ascorbate 6-phosphate + Protein histidine  (cytosol)
   Genes: sag:SAG0197 or sags:SaSA20_1523 or pih:UB51_09680 or sez:Sez_0126 or san:gbs0193 or sag:SAG1813 or sag:SAG1814
2. L-ascorbate 6-phosphate lactonase (rxn07492_c), EC 3.1.1.-
   H2O + L-Ascorbate 6-phosphate ⇌ 3-keto-L-gulonate-6-phosphate  (cytosol)
   Genes: sag:SAG1800

base-degraded thiamine salvage
1. 4-amino-5-aminomethyl-2-methylpyrimidine aminohydrolase (rxn16839_c), EC 3.5.99.2
   NH3 + Toxopyrimidine → (4-amino-2-methylpyrimidin-5-yl)methanaminium + H2O + H+  (cytosol)
   Genes: sag:SAG0839

Carotenoid biosynthesis
1. rxn07377 (rxn07377_c)
   1'-Hydroxy-gamma-carotene → 1'-Hydroxy-gamma-carotene glucoside  (cytosol)
   Genes: ncl:C5F47_06135
2. rxn07375 (rxn07375_c)
   Hydroxychlorobactene → Hydroxychlorobactene glucoside  (cytosol)
   Genes: ncl:C5F47_06135

Biosynthesis of unsaturated fatty acids
1. rxn07573 (rxn07573_c), EC 1.1.1.-
   3-Oxostearoyl-CoA + NADPH + H+ ⇌ 3-Hydroxystearoyl-CoA + NADP  (cytosol)
   Genes: sag:SAG0348 or tte:TTE1472 or mro:MROS_1987 or sagm:BSA_16140

Biosynthesis of ansamycins
1. 1-deoxy-1-imino-D-erythrose 4-phosphate synthase (rxn38499_c), EC 2.2.1.1
   Aminofructose 6-phosphate + ribose-5-phosphate ⇌ Iminoerythrose 4-phosphate + Sedoheptulose7-phosphate  (cytosol)
   Genes: sag:SAG0200 or sak:SAK_0350 or sag:SAG0199 or apv:Apar_0129

Lipoic acid metabolism
1. ATP:lipoate adenylyltransferase (rxn15699_c), EC 2.7.7.63
   (R)-Lipoic acid + ATP → PPi + Lipoyl-AMP  (cytosol)
   Genes: sagm:BSA_11290 or sag:SAG0882 or pbor:BSF38_04413
2. rxn07585 (rxn07585_c), EC 2.7.7.63
   Lipoyl-AMP + Apoprotein ⇌ Protein N6-(lipoyl)lysine + AMP + 2 H+  (cytosol)
   Genes: sagm:BSA_11290 or sag:SAG0882 or pbor:BSF38_04413

molybdenum cofactor biosynthesis
1. Adenylyl-Molybdopterin:Molybdate Molybdate Transferase (Amp-Forming) (rxn16583_c), EC 2.10.1.1
   Molybdate + 5'-O-{[({[(5aR,8R,9aR)-2-amino-4-oxo-6-sulfanyl-7-sulfido-3,5,5a,8,9a,10-hexahydro-4H-pyrano[3,2-g]pteridin-8-yl]methoxy}phosphinato)oxy]phosphinato}adenosine + H+ ⇌ Mo-molybdopterin + H2O + AMP  (cytosol)
   Genes: iva:Isova_2221 or lxl:KDY119_02433 or aai:AARI_04680

Steroid hormone biosynthesis
1. Estrone 3-sulfate sulfohydrolase (rxn02798_c), EC 3.1.6.1, 3.1.6.2
   Estrone 3-sulfate + H2O → Estrone + Sulfate + H+  (cytosol)
   Genes: vir:X953_15095

Tryptophan metabolism
1. Hydorogen-peroxide:hydrogen-peroxide oxidoreductase (rxn11962_c), EC 1.11.1.21, 1.11.1.6
   2 3-Hydroxyanthranilate + 4 O2 → 2 O2- + Cinnavalininate + 2 H2O2 + 2 H+  (cytosol)
   Genes: rsa:RSal33209_0845
2. Indole Acetamide Hydrolase (rxn38702_c), EC 3.5.1.4
   Indole-3-acetamide + H2O → Indoleacetate + NH3  (cytosol)
   Genes: sag:SAG1611 or lagg:B0E33_10030 or sagm:BSA_15530

Lipopolysaccharide biosynthesis
1. CTP:3-deoxy-D-manno-octulosonate cytidylyltransferase (rxn02405_c), EC 2.7.7.38
   KDO + CTP → CMP-KDO + PPi + H+  (cytosol)
   Genes: lyj:FKV23_08795
2. Udp-2,3-Bis(3-Hydroxytetradecanoyl)Glucosamine:2,3-Bis-(3-Hydroxytetradecanoyl)-Alpha-D-Glucosaminyl-1-Phosphate 2,3-Bis(3-Hydroxytetradecanoyl)-Glucosaminyltransferase (rxn03159_c), EC 2.4.1.182
   UDP-2,3-bis(3-hydroxytetradecanoyl)glucosamine + Lipid X ⇌ Lipid A disaccharide + UDP  (cytosol)
   Genes: bacc:BRDCF_p905

Biosynthesis of type II polyketide products
1. rxn04545 (rxn04545_c)
   Tetracenomycin B2 → Tetracenomycin B3  (cytosol)
   Genes: ag:CAP12605
2. S-Adenosyl-L-Methionine:Tetracenomycin-E O-Methyltransferase (rxn04535_c), EC 2.1.1.-
   Tetracenomycin A2 → Tetracenomycin E  (cytosol)
   Genes: ag:CAP12605

ribose phosphorylation
1. D-Ribose Pyranase (rxn11775_c), EC 5.-.-.-, 5.4.99.-, 5.4.99.62
   Ribose ⇌ beta-D-Ribofuranose  (cytosol)
   Genes: sag:SAG0117

Zeatin biosynthesis
1. delta2-isopentenyl-diphosphate:tRNA isopentenyltransferase (rxn14073_c), EC 2.5.1.75
   tRNA + DMAPP ⇌ tRNA containing 6-isopentenyladenosine + PPi  (cytosol)
   Genes: sagm:BSA_12910

Citrate cycle (TCA cycle)
1. Complex_II (rxn30643_c), EC 1.3.5.1
   Succinate + Q ⇌ QH2 + Fumarate  (cytosol)
   Genes: lpd:AYR62_15150 or ebg:FAI37_14955
2. (S)-Malate hydro-lyase (rxn19740_c), EC 4.2.1.2
   L-Malate ⇌ H2O + Fumarate  (cytosol)

superpathway of cytosolic glycolysis (plants), pyruvate dehydrogenase and TCA cycle
1. 2-Oxoglutarate dehydrogenase complex (rxn17745_c), EC 1.2.1.M9, 1.2.4.2, 1.8.1.4
   2-Oxoglutarate + NAD + CoA ⇌ Succinyl-CoA + NADH + CO2  (cytosol)
   Genes: sag:SAG0881 or ckn:Calkro_1927

Caprolactam degradation
1. epsilon-Caprolactone lactonohydrolase (rxn02663_c), EC 3.1.1.-, 3.1.1.17
   2-Oxepanone + H2O → 6-Hydroxyhexanoate + H+  (cytosol)
   Genes: seq:SZO_15360 or lmoi:VV02_16325

glycerol degradation V
1. Phosphoenolpyruvate:glycerone phosphotransferase (rxn00745_c), EC 2.7.1.121
   Phosphoenolpyruvate + Glycerone → Pyruvate + Glycerone-phosphate  (cytosol)
   Genes: cai:Caci_1098 or sag:SAG1652 or sag:SAG1651 or sag:SAG1650 or six:BSY16_5148

N-Glycan biosynthesis
1. GDPmannose:dolichyl-phosphate O-beta-D-mannosyltransferase (rxn05918_c), EC 2.4.1.83
   GDP-mannose + Dolichyl phosphate + H+ ⇌ Dolichyl phosphate D-mannose + GDP  (cytosol)
   Genes: mag:amb1082 or tcu:Tcur_2350

Retinol metabolism
1. Retinol Dehydrogenase (rxn32074_c), EC 1.1.1.1, 1.1.1.105
   Retinol + NAD ⇌ Retinal + NADH + H+  (cytosol)
   Genes: sag:SAG0428 or std:SPPN_10495 or sag:SAG0054

Biotin metabolism
1. Biotin:CoA ligase (AMP-forming) (rxn00792_c), EC 6.2.1.11, 6.3.4.10, 6.3.4.11
   BIOT + ATP → Biotinyl-5-AMP + PPi  (cytosol)
   Genes: dga:DEGR_01000 or sag:SAG0830
2. Biotinyl-5'-AMP:apo-[carboxylase] ligase (AMP-forming) (rxn06864_c), EC 6.3.4.10, 6.3.4.11, 6.3.4.15
   Apo-[carboxylase] + Biotinyl-5-AMP ⇌ AMP + 2 H+ + Holo-[carboxylase]  (cytosol)
   Genes: dga:DEGR_01000 or sag:SAG0830

enterobacterial common antigen biosynthesis
1. Udp-N-Acetyl-D-Glucosamine:Undecaprenyl-Phosphate N-Acetyl-D-Glucosamine Phosphotransferase (rxn08040_c), EC 2.7.8.33
   UDP-N-acetylglucosamine + Undecaprenylphosphate ⇌ Undecaprenyl diphospho N-acetyl-glucosamine + UMP  (cytosol)
   Genes: sag:SAG0140

Styrene degradation
1. rxn03704 (rxn03704_c), EC 1.13.11.2
   3-Vinylcatechol + O2 → 2-Hydroxy-6-oxoocta-2,4,7-trienoate + H+  (cytosol)
   Genes: sagt:GBSCOH1_1881 or eth:CK496_10550
2. Acrylamidase (rxn38278_c), EC 3.5.1.4
   Acrylamide + H2O → Acrylate + NH3  (cytosol)
   Genes: sag:SAG1611 or lagg:B0E33_10030 or sagm:BSA_15530

Chlorocyclohexane and chlorobenzene degradation
1. rxn03706 (rxn03706_c), EC 1.13.11.2
   4-Chlorocatechol + O2 → 5-Chloro-2-hydroxymuconic semialdehyde + H+  (cytosol)
   Genes: sagt:GBSCOH1_1881 or eth:CK496_10550

Glycosphingolipid biosynthesis - ganglio series
1. N-Acetyl-D-galactosaminyl-(N-acetylneuraminyl)-D-galactosyl-D- glucosylceramide N-acetylhexosaminohydrolase (rxn15478_c), EC 3.2.1.52
   GM2 + H2O ⇌ GM3 + N-Acetyl-beta-D-galactosamine  (cytosol)
   Genes: sgo:SGO_0405 or fbe:FF125_09250

Phenylpropanoid biosynthesis
1. S-Adenosyl-L-Methionine:Caffeoyl-Coa 3-O-Methyltransferase (rxn33703_c), EC 2.1.1.104
   5-Hydroxyferuloyl-CoA + S-Adenosyl-L-methionine ⇌ Sinapoyl-CoA + S-Adenosyl-homocysteine + H+  (cytosol)
   Genes: bsto:C0V70_03435
2. Beta-D-Glucosyl-2-Coumarinate Glucohydrolase (rxn33569_c), EC 3.2.1.21
   beta-D-Glucosyl-2-coumarinate + H2O ⇌ 2-Coumarinate + beta-D-Glucose  (cytosol)
   Genes: now:GBF35_11770

Cyanoamino acid metabolism
1. (R)-Prunasin beta-D-glucohydrolase (rxn15343_c), EC 3.2.1.118
   H2O + (R)-Prunasin ⇌ Mandelonitrile + ALPHA-D-GLUCOSE  (cytosol)
   Genes: now:GBF35_11770
2. amygdalin beta-glucosidase (rxn15387_c), EC 3.2.1.117
   (R)-Prunasin + ALPHA-D-GLUCOSE ⇌ (R)-Amygdalin + H2O  (cytosol)
   Genes: now:GBF35_11770

Flavone and flavonol biosynthesis
1. beta-D-glucuronoside glucuronosohydrolase (rxn15725_c), EC 3.2.1.31
   Luteolin 7-O-[beta-D-glucuronosyl-(1->2)-beta-D-glucuronide]-4'-O-beta-D- glucuronide + H2O ⇌ Luteolin 7-O-beta-D-diglucuronide + beta-D-Glucuronic acid  (cytosol)
   Genes: sagm:BSA_7880

Penicillin and cephalosporin biosynthesis
1. Penicillin hydrolase (rxn07099_c), EC 3.5.2.6
   Penam + H2O ⇌ Penicilloic acid + H+  (cytosol)
   Genes: sagm:BSA_120 or sag:SAG0795
2. Cephalosporin-C acetylhdrolase (rxn02196_c), EC 3.1.1.41
   Cephalosporin C + H2O ⇌ Deacetylcephalosporin C + Acetate + H+  (cytosol)
   Genes: sag:SAG0041

Butirosin and neomycin biosynthesis
1. FMNH2:NAD+ oxidoreductase (rxn03974_c), EC 1.5.1.-, 1.5.1.29, 1.5.1.39
   NAD + FMNH2 ⇌ NADH + FMN + H+  (cytosol)
   Genes: lpw:LpgJCM5343_16810

Phosphonate and phosphinate metabolism
1. acetyl-CoA:demethylphosphinothricin N-acetyltransferase (rxn14043_c), EC 2.3.1.-, 2.3.1.183
   Demethylphosphinothricin + Acetyl-CoA ⇌ N-Adpt + CoA + H+  (cytosol)
   Genes: ag:CAA35093

trehalose degradation I (low osmolarity)
1. R06113 (rxn15074_c), EC 3.2.1.122, 3.2.1.93
   H2O + Trehalose 6-phosphate ⇌ beta-D-Glucose + beta-D-Glucose 6-phosphate  (cytosol)
   Genes: sag:SAG0193

superpathway of (Kdo)2-lipid A biosynthesis
1. D-Arabinose-5-Phosphate Aldose-Ketose-Isomerase (rxn32044_c), EC 5.3.1.13
   D-Ribulose5-phosphate ⇌ D-Arabinose5-phosphate  (cytosol)
   Genes: tid:Thein_1279

Geraniol degradation
1. 3-hydroxy-5-methylhex-4-enoyl-CoA:NAD+ oxidoreductase (rxn07883_c), EC 1.1.1.35
   3-Hydroxy-5-methylhex-4-enoyl-CoA + NAD ⇌ 5-Methyl-3-oxo-4-hexenoyl-CoA + NADH + H+  (cytosol)
   Genes: sag:SAG1673

cyanate degradation
1. Carbonic acid hydro-lyase (rxn37640_c), EC 4.2.1.1
   H+ + H2CO3 ⇌ H2O + CO2  (cytosol)
   Genes: sag:SAG0111

superpathway of seleno-compound metabolism
1. O3-Acetyl-L-serine acetate-lyase (adding hydrogen sulfide) (rxn35480_c), EC 2.5.1.47
   O-Acetyl-L-serine + Selenide ⇌ Acetate + Selenocysteine  (cytosol)
   Genes: sag:SAG0334

Lysine degradation
1. glutarate-semialdehyde:NAD+ oxidoreductase (rxn01729_c), EC 1.2.1.20
   5-Oxopentanoate + H2O + NAD ⇌ Glutarate + NADH + 2 H+  (cytosol)
   Genes: sag:SAG1124
2. rxn11598 (rxn11598_c), EC 3.4.-.-
   N6,N6,N6-Trimethyl-L-lysine + 2 Protein ⇌ 2 H2O + Protein N6,N6,N6-trimethyl-L-lysine  (cytosol)

beta-Alanine metabolism
1. 3-Hydroxypropionyl-CoA hydro-lyase (rxn32064_c), EC 4.2.1.116, 4.2.1.17
   3-Hydroxypropanoyl-CoA ⇌ Acrylyl-CoA + H2O  (cytosol)
   Genes: dex:HWD60_13890

unsaturated, even numbered fatty acid beta-oxidation
1. Atech2 (rxn32636_c), EC 4.2.1.119, 4.2.1.17, 4.2.1.55
   3-Hydroxybutanoyl-CoA ⇌ H2O + Crotonyl-CoA  (cytosol)
   Genes: dex:HWD60_13890

superpathway of coenzyme A biosynthesis III (mammals)
1. type III pantothenate kinase (rxn42076_c), EC 2.7.1.33
   ADP + H+ → ATP + PAN  (cytosol)

pyridoxal 5'-phosphate biosynthesis II
1. Pyridoxal 5'-Phosphate Synthase (Glutamine Hydrolyzing) (rxn21635_c), EC 4.3.3.6
   L-Glutamine + ribose-5-phosphate + Glyceraldehyde3-phosphate → 3 H2O + Phosphate + Pyridoxal phosphate + L-Glutamate + H+  (cytosol)

lovastatin biosynthesis
1. Acyl-Coa:Malonyl-Coa C-Acyltransferase (Decarboxylating, Oxoacyl- And Enoyl-Reducing, Thioester-Hydrolysing) (rxn07217_c), EC 2.3.1.161
   11 NADPH + S-Adenosyl-L-methionine + Acetyl-CoA + 18 H+ + 8 Malonyl-CoA → 6 H2O + 11 NADP + 9 CoA + 8 CO2 + S-Adenosyl-homocysteine + Dihydromonacolin L  (cytosol)

poly(ribitol phosphate) wall teichoic acid biosynthesis I (B. subtilis)
1. Udp-N-Acetyl-D-Mannosamine:N-Acetyl-Beta-D-Glucosaminyldiphosphoundecaprenol Beta-1,4-N-Acetylmannosaminyltransferase (rxn03852_c), EC 2.4.1.187
   Undecaprenyl diphospho N-acetyl-glucosamine + UDP-N-acetyl-D-mannosamine ⇌ N-Acetyl-beta-D-mannosaminyl-1,4-N-acetyl-D- glucosaminyldiphosphoundecaprenol + UDP  (cytosol)

lipoate biosynthesis and incorporation (yeast)
1. octanoyl-ACP:CoA transferase (rxn47880_c)
   CoA + Octanoyl-ACP ⇌ Octanoyl-CoA + ACP  (cytosol)

peptidoglycan biosynthesis II (staphylococci)
1. rxn44448_c
   2 [N-acetylglucosamine-N-acetylmuramoyl-L-alanyl-D-glutamyl-L-lysyl-(Gly5)-D-alanyl-D-alanine]2 diphospho-undecaprenyl ⇌ N-acetylglucosamine--N-acetylmuramoyl-(tetrapeptide) diphospho-undecaprenol dimer with D,D cross-link (S. aureus) + D-Alanine  (cytosol)
2. RXN-11065 (rxn21366_c), EC 3.4.16.4
   3 H2O + 2 [N-acetylglucosamine-N-acetylmuramoyl-L-alanyl-D-glutamyl-L-lysyl-(Gly5)-D-alanyl-D-alanine]2 diphospho-undecaprenyl → 4 D-Alanine + Bactoprenyl diphosphate + N-acetylglucosamine--N-acetylmuramoyl-(tetrapeptide) diphospho-undecaprenol dimer with D,D cross-link (S. aureus)  (cytosol)

archaetidylserine and archaetidylethanolamine biosynthesis
1. rxn46348_c, EC 1.3.1.101
   8 NAD(P)+ + (2S)-2,3-bis{[(3R,7R,11R)-3,7,11,15-tetramethylhexadecyl]oxy}propyl phosphate ⇌ 8 H+ + 2,3-Bis-O-(geranylgeranyl)glycerol 1-phosphate + 8 NADH-P-OR-NOP  (cytosol)
2. rxn45744_c
   16 Oxidized-ferredoxins + (2S)-2,3-bis{[(3R,7R,11R)-3,7,11,15-tetramethylhexadecyl]oxy}propyl phosphate ⇌ 16 Reduced-ferredoxins + 16 H+ + 2,3-Bis-O-(geranylgeranyl)glycerol 1-phosphate  (cytosol)

L-proline biosynthesis II (from arginine)
1. L-Citrulline N5-carbamoyldihydrolase (rxn00465_c), EC 3.5.1.20
   H2O + 2 H+ + Citrulline ⇌ CO2 + NH3 + Ornithine  (cytosol)

superpathway of histidine, purine, and pyrimidine biosynthesis
1. rxn46468_c, EC 2.1.3.2
   Phosphate + H+ → L-Aspartate + Carbamoylphosphate  (cytosol)

1,3-propanediol biosynthesis (engineered)
1. D-glucose transport in via proton symport (rxn05573_c)
   D-Glucose [extracellular] + H+ [extracellular] ⇌ D-Glucose [cytosol] + H+ [cytosol]

hydrogen production I
1. bifurcating [FeFe] hydrogenase (rxn22535_c), EC 1.12.1.4
   2 H2 + NAD + 2 Oxidized-ferredoxins ⇌ NADH + 3 H+ + 2 Reduced-ferredoxins  (cytosol)

nitrogen fixation II (flavodoxin)
1. Reduced Flavodoxin:Dinitrogen Oxidoreductase (Atp-Hydrolysing) (rxn20288_c), EC 1.19.6.1
   N2 + 6 Reduced-flavodoxins + H2O + ATP + 7 H+ ⇌ 6 Oxidized-flavodoxins + ADP + Phosphate + 2 NH3  (cytosol)

nitrite-dependent anaerobic methane oxidation
1. R09996 (rxn16842_c)
   2 NO ⇌ O2 + N2  (cytosol)